One subsystem of Brevundimonas-naejangsanensis (paromita98/RECONSTRUCTION-OF-GENOME-SCALE-METABOLIC-MODEL), a genome-scale metabolic model of Brevundimonas naejangsanensis: 9 reactions and 1 gene.

1. alpha-D-Glucose 1-phosphate 1,6-phosphomutase, EC 5.4.2.2, 2.7.5.1
   Glucose-1-phosphate ⇌ D-glucose-6-phosphate  (cytosol)
   KEGG R08639; MetaNetX MNXR102548

2. D-glucose-6-phosphate aldose-ketose-isomerase, EC 5.3.1.9
   D-glucose-6-phosphate ⇌ D-fructose-6-phosphate  (cytosol)
   Genes: NZ_CP032707_1_1028487_1030004
   KEGG R00771; MetaNetX MNXR106678

3. beta-D-Glucose 6-phosphate ketol-isomerase, EC 5.3.1.9
   beta-D-Glucose 6-phosphate ⇌ D-fructose-6-phosphate  (cytosol)
   Genes: NZ_CP032707_1_1028487_1030004

4. alpha-D-Glucose 6-phosphate ketol-isomerase, EC 5.3.1.9
   D-glucose-6-phosphate ⇌ beta-D-Glucose 6-phosphate  (cytosol)
   Genes: NZ_CP032707_1_1028487_1030004

5. alpha-D-glucose 1,6-phosphomutase, EC 5.4.2.2, 2.7.5.1
   Glucose-1-phosphate ⇌ beta-D-Glucose 6-phosphate  (cytosol)

6. D-Ribose 1,5-phosphomutase, EC 5.4.2.2, 2.7.5.1
   Ribose 1-phosphate ⇌ ribose-5-phosphate  (cytosol)
   MetaNetX MNXR106810

7. alpha-D-Hexose 1-phosphate 1,6-phosphomutase, EC 5.4.2.2, 2.7.5.1
   alpha-D-Hexose 1-phosphate ⇌ alpha-D-Hexose 6-phosphate  (cytosol)
   KEGG R03319; MetaNetX MNXR108091

8. D-Ribose 1,5-phosphomutase, EC 5.4.2.2, 2.7.5.1
   Ribose 1-phosphate ⇌ alpha-D-Ribose 5-phosphate  (cytosol)

9. alpha-D-Glucose 6-phosphate ketol-isomerase, EC 5.3.1.9
   6-O-phosphonato-alpha-D-glucopyranose ⇌ 6-O-phosphonato-beta-D-fructofuranose  (cytosol)
   Genes: NZ_CP032707_1_1028487_1030004

Subsystem: starch biosynthesis